One subsystem of AGORA2 Streptococcus agalactiae GB00202, a genome-scale metabolic model of Streptococcus agalactiae GB00202, version 2.01: 4 reactions and 9 genes.

reaction | equation | compartment | EC | gene rule | PMID
CDP-3,6-dideoxy-D-glucose 2-epimerase | CDP-3,6-dideoxy-D-glucose ⇌ CDP-3,6-dideoxy-D-mannose | cytosol | - | WP_000717635.1 or SAG0315_RS115795 | -
Glucose-1-Phosphate Thymidylyltransferase | dTTP + D-Glucose 1-phosphate + H+ → dTDP-glucose(2-) + Diphosphate | cytosol | 2.7.7.24 | SAG0315_RS0110380 or rfbA | -
DTDPglucose 4, 6-Dehydratase | dTDP-glucose(2-) → dTDP-4-dehydro-6-deoxy-alpha-D-glucose(2-) + H2O | cytosol | 4.2.1.46 | WP_000134281.1 or SAG0315_RS111570 or SAG0315_RS119405 | -
ATP:D-ribose-5-phosphate 1-phosphotransferase | ATP + alpha-D-Ribose 5-phosphate ⇌ ADP + H+ + D-Ribose 1,5-bisphosphate | cytosol | - | QOR44_RS05390 or SAG0315_RS116215 | -

Genes: WP_000717635.1, SAG0315_RS115795, SAG0315_RS0110380, rfbA, QOR44_RS05390, SAG0315_RS116215, WP_000134281.1, SAG0315_RS111570, SAG0315_RS119405

Subsystem: Nucleotide sugar metabolism